Anaerobic in Clostridium acetobutylicum ATCC 824
Subsystem of Cacetobut_824Reg_glc (ErlonMendes/Engenharia-Quimica-MATLAB), a genome-scale metabolic model of Clostridium acetobutylicum ATCC 824. It holds 5 reactions and 5 genes.

1. 2-Hydroxybutyrate:NAD+ oxidoreductase (a_2HBO)
   NAD+ + 2-Hydroxybutyrate ⇌ H+ + NADH + 2-Oxobutanoate  (cytosol)
   Genes: CAC0267 or CAC3552

2. 3-Mercaptolactate:NAD+ oxidoreductase (MCLOR)
   NAD+ + 3-Mercaptolactate ⇌ H+ + NADH + Mercaptopyruvate  (cytosol)
   Genes: CAC0267 or CAC3552

3. thiamine-phosphate kinase (TMPKr)
   ATP + Thiamin monophosphate ⇌ ADP + Thiamine diphosphate  (cytosol)
   Genes: CAC0809

4. glycerol-3-phosphate dehydrogenase (ubiquinone-8) (G3PD5)
   Ubiquinone-8 + Glycerol 3-phosphate ⇌ Dihydroxyacetone phosphate + Ubiquinol-8  (cytosol)
   Genes: CAC1322 or CAC0012

5. glycerol-3-phosphate dehydrogenase (menaquinone-8) (G3PD6)
   Glycerol 3-phosphate + Menaquinone 7 ⇌ Dihydroxyacetone phosphate + Menaquinol 7  (cytosol)
   Genes: CAC1322 or CAC0012